One subsystem of Path2Models BMID000000140554, a genome-scale metabolic model of Vibrio fischeri (strain MJ11): 12 reactions and 11 genes.
The model assigns no subsystems; reactions are grouped by the KEGG pathway of their KEGG reaction, so a group may be only a fragment of its pathway. Arrows are two-way because the pipeline did not curate directions.

1. Thiamin hydrolase, EC 3.5.99.2
   H2O + Thiamine ⇌ H(+) + 4-amino-5-hydroxymethyl-2-methylpyrimidine + 5-(2-hydroxyethyl)-4-methylthiazole  (intracellular)
   Genes: VFMJ11_A0358

2. R03472
   4-amino-5-hydroxymethyl-2-methylpyrimidine ⇌ 5-amino-1-(5-phosphonato-D-ribosyl)imidazol-3-ium  (intracellular)
   Genes: VFMJ11_0033

3. ATP:4-amino-5-hydroxymethyl-2-methylpyrimidine 5-phosphotransferase, EC 2.7.1.49
   H(+) + ADP + 4-amino-2-methyl-5-phosphonatomethylpyrimidine(2-) ⇌ ATP + 4-amino-5-hydroxymethyl-2-methylpyrimidine  (intracellular)
   Genes: VFMJ11_A0354

4. ATP:4-methyl-5-(2-hydroxyethyl)-thiazole 2-phosphotransferase, EC 2.7.1.50
   H(+) + ADP + 4-methyl-5-(2-phosphonatooxyethyl)thiazole(2-) ⇌ ATP + 5-(2-hydroxyethyl)-4-methylthiazole  (intracellular)
   Genes: VFMJ11_A0359

5. L-cysteine:[ThiI] sulfurtransferase, EC 2.8.1.7
   L-cysteine zwitterion + [Enzyme]-cysteine ⇌ L-alanine zwitterion + [Enzyme]-S-sulfanylcysteine  (intracellular)
   Genes: VFMJ11_0631

6. R07461
   [Enzyme]-S-sulfanylcysteine + C15813 ⇌ C15814  (intracellular)
   Genes: VFMJ11_0736

7. ATP:4-amino-2-methyl-5-phosphomethylpyrimidine phosphotransferase, EC 2.7.4.7
   2-Methyl-4-amino-5-hydroxymethylpyrimidine diphosphate + ADP ⇌ ATP + 4-amino-2-methyl-5-phosphonatomethylpyrimidine(2-)  (intracellular)
   Genes: VFMJ11_A0354

8. 2-methyl-4-amino-5-hydroxymethylpyrimidine-diphosphate:4-methyl-5-(2-phosphoethyl)-thiazole 2-methyl-4-aminopyridine-5-methenyltransferase, EC 2.5.1.3
   H(+) + 2-Methyl-4-amino-5-hydroxymethylpyrimidine diphosphate + 4-methyl-5-(2-phosphonatooxyethyl)thiazole(2-) ⇌ diphosphate(3-) + thiamine(1+) monophosphate(2-)  (intracellular)
   Genes: VFMJ11_0034 or VFMJ11_A0360

9. ATP:[ThiS] adenylyltransferase, EC 2.7.7.73
   diphosphate(3-) + C15813 ⇌ C15810 + ATP  (intracellular)
   Genes: VFMJ11_0035

10. ATP:thiamin-phosphate phosphotransferase, EC 2.7.4.16
   ATP + thiamine(1+) monophosphate(2-) ⇌ ADP + Thiamine diphosphate  (intracellular)
   Genes: VFMJ11_0725

11. Thiamin diphosphate phosphohydrolase, EC 3.6.1.15
   H2O + Thiamine diphosphate ⇌ H(+) + thiamine(1+) monophosphate(2-) + phosphate  (intracellular)
   Genes: VFMJ11_0725

12. 1-Deoxy-D-xylulose-5-phosphate pyruvate-lyase (carboxylating), EC 2.2.1.7
   H(+) + pyruvate + D-glyceraldehyde 3-phosphate ⇌ CO(2) + 1-deoxy-D-xylulose 5-phosphate(2-)  (intracellular)
   Genes: VFMJ11_0731

Subsystem: Thiamine metabolism